Nitrogen metabolism in an organism or community that the file does not name
Subsystem of Muricomes_sp000509105_MODEL (pavan-kumar-s/community_modelling), a genome-scale metabolic model of an organism or community that the file does not name. It holds 4 reactions and 2 genes.
The model file names no subsystems; reactions are grouped by the subsystem or pathway that their identifiers have in BiGG, VMH, KEGG or MetaCyc, so a group may be only a fragment of its pathway.

reaction | equation | compartment | EC | gene rule | PMID
rxn00568_c0: ammonium-hydroxide:NADP+ oxidoreductase | 3 NADH + 5 H+ + Nitrite => 2 H2O + 3 NAD + NH3 | cytosol | 1.7.1.15, 1.6.6.-, 1.7.1.4 | Muricomes_sp000509105.CDS.3446 | -
rxn00569_c0: Nitrite reductase (NAD(P)H) | 3 NADPH + 5 H+ + Nitrite => 2 H2O + 3 NADP + NH3 | cytosol | 1.7.1.4 | Muricomes_sp000509105.CDS.3446 | -
rxn05064_c0: carbamate hydro-lyase | 2 H+ + Carbamate => CO2 + NH3 | cytosol | 3.5.1.110, 4.2.1.104 | - | -
rxn00109_c0: ammonia:NAD+ oxidoreductase | H2O + NAD + NH3 <=> NADH + 2 H+ + Hydroxylamine | cytosol | 1.7.1.10, 1.7.99.1 | Muricomes_sp000509105.CDS.117 | -